# Metabolic pathways - Flavobacterium commune (part 5 of 6)
KEGG pathway fcm01100
Organism: Flavobacterium commune (Prokaryotes > Bacteria > Bacteroidota > Flavobacterium)
The steps and any description are KEGG's general ones. This genome's genes are matched to them by orthology.

## Further reactions
D-Glucose 1-phosphate <=> D-Glucose 6-phosphate (R08639, EC 5.4.2.2). Catalysed by phosphoglucomutase: BIW12_01540.
Hexadecanoic acid <=> Palmitoyl-CoA. ATP + Hexadecanoic acid + CoA <=> AMP + Palmitoyl-CoA + Diphosphate (R01280, EC 6.2.1.3). Catalysed by long-chain-fatty-acid---CoA ligase: BIW12_01340.
Ubiquinone + NADH + H+ => Ubiquinol + NAD+. Ubiquinone + NADH + H+ + 4 H+ <=> Ubiquinol + NAD+ + 4 H+ (R11945, EC 7.1.1.2). Catalysed by NADH-quinone oxidoreductase subunit B: BIW12_05200; NADH-quinone oxidoreductase subunit C: BIW12_05205; NADH-quinone oxidoreductase subunit D: BIW12_05210; NADH-quinone oxidoreductase subunit E: BIW12_05215; NADH-quinone oxidoreductase subunit F: BIW12_05220; NADH-quinone oxidoreductase subunit G: BIW12_05225; NADH-quinone oxidoreductase subunit H: BIW12_05230; NADH-quinone oxidoreductase subunit I: BIW12_05235; NADH-quinone oxidoreductase subunit J: BIW12_05240; NADH-quinone oxidoreductase subunit K: BIW12_05245; NADH-quinone oxidoreductase subunit L: BIW12_05250; NADH-quinone oxidoreductase subunit M: BIW12_05255; NADH-quinone oxidoreductase subunit N: BIW12_05260.
D-Ribose 5-phosphate <=> 5-Phospho-alpha-D-ribose 1-diphosphate. ATP + D-Ribose 5-phosphate <=> AMP + 5-Phospho-alpha-D-ribose 1-diphosphate (R01049, EC 2.7.6.1). Catalysed by ribose-phosphate pyrophosphokinase: BIW12_05405.
2-Oxoadipate <=> Glutaryl-CoA. 2-Oxoadipate + CoA + NAD+ <=> Glutaryl-CoA + CO2 + NADH + H+ (R01933, EC 1.2.1.-). Catalysed by dihydrolipoyl dehydrogenase: BIW12_12285, BIW12_13185; 2-oxoglutarate dehydrogenase E2 component (dihydrolipoamide succinyltransferase): BIW12_01305, BIW12_05080.
Malonyl-[acyl-carrier protein] + Hexadecanoyl-[acp] <=> 3-Oxostearoyl-[acp]. Hexadecanoyl-[acp] + Malonyl-[acyl-carrier protein] <=> 3-Oxostearoyl-[acp] + Acyl-carrier protein + CO2 (R07762, EC 2.3.1.179). Catalysed by 3-oxoacyl-[acyl-carrier-protein] synthase II: BIW12_05600.
3-Oxostearoyl-[acp] <=> (3R)-3-Hydroxyoctadecanoyl-[acyl-carrier protein]. 3-Oxostearoyl-[acp] + NADPH + H+ <=> (3R)-3-Hydroxyoctadecanoyl-[acyl-carrier protein] + NADP+ (R07763, EC 1.1.1.100). Catalysed by 3-oxoacyl-[acyl-carrier protein] reductase: BIW12_14485.
(2E)-Octadecenoyl-[acp] <=> Octadecanoyl-[acyl-carrier protein]. (2E)-Octadecenoyl-[acp] + NADH + H+ <=> Octadecanoyl-[acyl-carrier protein] + NAD+ (R07765, EC 1.3.1.9). Catalysed by enoyl-[acyl-carrier protein] reductase II: BIW12_02755.
Links beta-Carotene and Zeaxanthin. beta-Carotene + 4 Reduced ferredoxin + 2 H+ + 2 Oxygen <=> Zeaxanthin + 4 Oxidized ferredoxin + 2 H2O (R09747, EC 1.14.15.24). Catalysed by beta-carotene 3-hydroxylase: BIW12_02275.
Acyl-carrier protein <=> Pantetheine 4'-phosphate. Acyl-carrier protein + H2O <=> Pantetheine 4'-phosphate + Apo-[acyl-carrier protein] (R01623, EC 3.1.4.14). Catalysed by acyl carrier protein phosphodiesterase: BIW12_13730.
Hexadecanoyl-[acp] <=> Hexadecenoyl-[acyl-carrier protein]. Hexadecanoyl-[acp] + 2 Reduced ferredoxin + Oxygen + 2 H+ <=> Hexadecenoyl-[acyl-carrier protein] + 2 Oxidized ferredoxin + 2 H2O (R08161, EC 1.14.19.2). Catalysed by acyl-[acyl-carrier protein] desaturase: BIW12_06875.
Acetoacetyl-CoA <=> Acetoacetate. Succinyl-CoA + Acetoacetate <=> Succinate + Acetoacetyl-CoA (R00410, EC 2.8.3.5). Catalysed by 3-oxoacid CoA-transferase subunit A: BIW12_06685; 3-oxoacid CoA-transferase subunit B: BIW12_06695.
Acetoacetyl-CoA <=> (S)-3-Hydroxybutanoyl-CoA. (S)-3-Hydroxybutanoyl-CoA + NADP+ <=> Acetoacetyl-CoA + NADPH + H+ (R01976, EC 1.1.1.157). Catalysed by 3-hydroxybutyryl-CoA dehydrogenase: BIW12_13980.
Crotonoyl-CoA <=> Butanoyl-CoA. Butanoyl-CoA + NAD+ <=> Crotonoyl-CoA + NADH + H+ (R01171, EC 1.3.1.44). Catalysed by enoyl-[acyl-carrier protein] reductase / trans-2-enoyl-CoA reductase (NAD+): BIW12_15220.
Propanoyl-CoA <=> Propanoyl phosphate. Propanoyl-CoA + Orthophosphate <=> Propanoyl phosphate + CoA (R00921, EC 2.3.1.8). Catalysed by phosphate acetyltransferase: BIW12_14830.
Propanoyl-CoA <=> 2-Methylacetoacetyl-CoA. Propanoyl-CoA + Acetyl-CoA <=> CoA + 2-Methylacetoacetyl-CoA (R00927, EC 2.3.1.16). Catalysed by acetyl-CoA acyltransferase: BIW12_01355.
L-Glutamate <=> L-Glutamine. L-Glutamine + H2O <=> L-Glutamate + Ammonia (R00256, EC 6.3.5.5). Catalysed by carbamoyl-phosphate synthase large subunit: BIW12_01490; carbamoyl-phosphate synthase small subunit: BIW12_03450.
2-Oxoglutaramate <=> 2-Oxoglutarate. 2-Oxoglutaramate + H2O <=> 2-Oxoglutarate + Ammonia (R00269, EC 3.5.1.3). Catalysed by omega-amidase: BIW12_07585.
L-Glutamate <=> D-Glutamate (R00260, EC 5.1.1.3). Catalysed by glutamate racemase: BIW12_08875.
2-Oxoglutarate <=> L-Glutamate. 2 L-Glutamate + NADP+ <=> L-Glutamine + 2-Oxoglutarate + NADPH + H+ (R00114, EC 1.4.1.13). Catalysed by glutamate synthase (NADPH) large chain: BIW12_02105; glutamate synthase (NADPH) small chain: gltD.
L-Glutamate <=> (S)-1-Pyrroline-5-carboxylate. (S)-1-Pyrroline-5-carboxylate + NAD+ + 2 H2O <=> L-Glutamate + NADH + H+ (R00707, EC 1.2.1.88). Catalysed by 1-pyrroline-5-carboxylate dehydrogenase: BIW12_09470.
(4R)-4-Hydroxy-2-oxoglutarate <=> L-erythro-4-Hydroxyglutamate. L-erythro-4-Hydroxyglutamate + 2-Oxoglutarate <=> (4R)-4-Hydroxy-2-oxoglutarate + L-Glutamate (R05052, EC 2.6.1.1). Catalysed by aspartate aminotransferase: BIW12_02920, BIW12_09455.
L-erythro-4-Hydroxyglutamate <=> L-1-Pyrroline-3-hydroxy-5-carboxylate. L-1-Pyrroline-3-hydroxy-5-carboxylate + NAD+ + 2 H2O <=> L-erythro-4-Hydroxyglutamate + NADH + H+ (R04444, EC 1.2.1.88). Catalysed by 1-pyrroline-5-carboxylate dehydrogenase: BIW12_09470.
L-erythro-4-Hydroxyglutamate <=> L-1-Pyrroline-3-hydroxy-5-carboxylate. L-1-Pyrroline-3-hydroxy-5-carboxylate + NADP+ + 2 H2O <=> L-erythro-4-Hydroxyglutamate + NADPH + H+ (R04445, EC 1.2.1.88). Catalysed by 1-pyrroline-5-carboxylate dehydrogenase: BIW12_09470.
L-erythro-4-Hydroxyglutamate <=> L-4-Hydroxyglutamate semialdehyde. L-erythro-4-Hydroxyglutamate + NADH + H+ <=> L-4-Hydroxyglutamate semialdehyde + NAD+ + H2O (R05051, EC 1.2.1.88). Catalysed by 1-pyrroline-5-carboxylate dehydrogenase: BIW12_09470.
Glycine <=> L-2-Amino-3-oxobutanoic acid. Acetyl-CoA + Glycine <=> CoA + L-2-Amino-3-oxobutanoic acid (R00371, EC 2.3.1.29). Catalysed by glycine C-acetyltransferase: BIW12_02635.
Glycine <=> L-Threonine. L-Threonine <=> Glycine + Acetaldehyde (R00751, EC 4.1.2.48). Catalysed by threonine aldolase: BIW12_12605.
Acetate <=> Acetyl adenylate. ATP + Acetate <=> Diphosphate + Acetyl adenylate (R00316, EC 6.2.1.1). Catalysed by acetyl-CoA synthetase: BIW12_04505, BIW12_14365.
Acetyl adenylate <=> Acetyl-CoA. Acetyl adenylate + CoA <=> AMP + Acetyl-CoA (R00236, EC 6.2.1.1). Catalysed by acetyl-CoA synthetase: BIW12_04505, BIW12_14365.
alpha-D-Ribose 1,2-cyclic phosphate 5-phosphate <=> D-Ribose 1,5-bisphosphate. alpha-D-Ribose 1,2-cyclic phosphate 5-phosphate + H2O <=> D-Ribose 1,5-bisphosphate (R10205, EC 3.1.4.55). Catalysed by phosphoribosyl 1,2-cyclic phosphate phosphodiesterase: BIW12_02530.
Pyruvate <=> Acetyl-CoA. Pyruvate + CoA + NAD+ <=> Acetyl-CoA + CO2 + NADH + H+ (R00209, EC 1.2.1.104). Catalysed by pyruvate dehydrogenase E1 component subunit alpha: BIW12_03870; pyruvate dehydrogenase E1 component subunit beta: BIW12_10580; dihydrolipoyl dehydrogenase: BIW12_12285, BIW12_13185; pyruvate dehydrogenase E2 component (dihydrolipoyllysine-residue acetyltransferase): BIW12_03875.
Pyruvate <=> (R)-Lactate. (R)-Lactate + NAD+ <=> Pyruvate + NADH + H+ (R00704, EC 1.1.1.28). Catalysed by D-lactate dehydrogenase: BIW12_10865.
L-Cysteate <=> 3-Sulfopyruvate. L-Cysteate + 2-Oxoglutarate <=> 3-Sulfopyruvate + L-Glutamate (R02433, EC 2.6.1.1). Catalysed by aspartate aminotransferase: BIW12_02920, BIW12_09455.
Pyruvate <=> Mercaptopyruvate. Mercaptopyruvate + Thioredoxin <=> Hydrogen sulfide + Pyruvate + Thioredoxin disulfide (R03105, EC 2.8.1.2). Catalysed by thiosulfate/3-mercaptopyruvate sulfurtransferase: BIW12_01975.
3-Sulfinylpyruvate <=> 3-Sulfino-L-alanine. 3-Sulfino-L-alanine + 2-Oxoglutarate <=> 3-Sulfinylpyruvate + L-Glutamate (R02619, EC 2.6.1.1). Catalysed by aspartate aminotransferase: BIW12_02920, BIW12_09455.
L-Cysteine + [Enzyme]-cysteine <=> [Enzyme]-S-sulfanylcysteine. [Enzyme]-cysteine + L-Cysteine <=> [Enzyme]-S-sulfanylcysteine + L-Alanine (R07460, EC 2.8.1.7). Catalysed by cysteine desulfurase: BIW12_14025.
Mercaptopyruvate <=> L-Cysteine. L-Cysteine + 2-Oxoglutarate <=> Mercaptopyruvate + Glutamate (R00896, EC 2.6.1.1). Catalysed by aspartate aminotransferase: BIW12_02920, BIW12_09455.
Methylglyoxal <=> Hydroxyacetone. Methylglyoxal + NADPH + H+ <=> Hydroxyacetone + NADP+ (R02528, EC 1.1.1.-). Catalysed by NADP-dependent alcohol dehydrogenase: BIW12_07240.
Phosphoenolpyruvate <=> Pyruvate. Nucleoside triphosphate + Pyruvate <=> NDP + Phosphoenolpyruvate (R02320, EC 2.7.1.40). Catalysed by pyruvate kinase: BIW12_05615.
Oxaloacetate <=> L-Aspartate. L-Aspartate + H2O + Oxygen <=> Oxaloacetate + Ammonia + Hydrogen peroxide (R00357, EC 1.4.3.16). Catalysed by L-aspartate oxidase: BIW12_10720.
2-Oxoglutarate <=> Succinyl-CoA. 2-Oxoglutarate + CoA + NAD+ <=> Succinyl-CoA + CO2 + NADH + H+ (R08549, EC 1.2.1.105). Catalysed by 2-oxoglutarate dehydrogenase E1 component: BIW12_05085; dihydrolipoyl dehydrogenase: BIW12_12285, BIW12_13185; 2-oxoglutarate dehydrogenase E2 component (dihydrolipoamide succinyltransferase): BIW12_01305, BIW12_05080.
L-Phenylalanine <=> 2-Phenylacetamide. L-Phenylalanine + Oxygen <=> 2-Phenylacetamide + CO2 (R00698, EC 1.11.1.21). Catalysed by catalase-peroxidase: BIW12_01335.
Mandelonitrile <=> Prunasin. Prunasin + H2O <=> Mandelonitrile + D-Glucose (R02558, EC 3.2.1.21). Catalysed by beta-glucosidase: BIW12_02565, BIW12_10500, BIW12_11645, BIW12_12945.
Prunasin <=> Amygdalin. Prunasin + D-Glucose <=> Amygdalin + H2O (R02985, EC 3.2.1.21). Catalysed by beta-glucosidase: BIW12_02565, BIW12_10500, BIW12_11645, BIW12_12945.
Isoquercitrin <=> Rutin. Rutin + H2O <=> Isoquercitrin + beta-L-Rhamnose (R13063, EC 3.2.1.40). Catalysed by alpha-L-rhamnosidase: BIW12_01815, BIW12_05340, BIW12_07045, BIW12_07145, BIW12_07165.
Quercetin <=> Isoquercitrin. Isoquercitrin + H2O <=> Quercetin + beta-D-Glucose (R13065, EC 3.2.1.21). Catalysed by beta-glucosidase: BIW12_02565, BIW12_10500, BIW12_11645, BIW12_12945.
4-Coumaryl alcohol <=> p-Hydroxyphenyl lignin (R04007, EC 1.11.1.21). Catalysed by catalase-peroxidase: BIW12_01335.
Coniferyl alcohol <=> Guaiacyl lignin (R02596, EC 1.11.1.21). Catalysed by catalase-peroxidase: BIW12_01335.
Sinapyl alcohol <=> Syringyl lignin (R03919, EC 1.11.1.21). Catalysed by catalase-peroxidase: BIW12_01335.
Itaconate <=> Itaconyl-CoA. ATP + Itaconate + CoA <=> ADP + Orthophosphate + Itaconyl-CoA (R02404, EC 6.2.1.5). Catalysed by succinyl-CoA synthetase alpha subunit: BIW12_14475; succinyl-CoA synthetase beta subunit: BIW12_02100.
Glycerone phosphate <=> Methylglyoxal. Glycerone phosphate <=> Methylglyoxal + Orthophosphate (R01016, EC 4.2.3.3). Catalysed by methylglyoxal synthase: BIW12_15100.
D-Ribulose 5-phosphate <=> D-Ribulose. ATP + D-Ribulose <=> ADP + D-Ribulose 5-phosphate (R01526, EC 2.7.1.16). Catalysed by L-ribulokinase: BIW12_00205.
GTP <=> Guanosine 3'-diphosphate 5'-triphosphate. ATP + GTP <=> AMP + Guanosine 3'-diphosphate 5'-triphosphate (R00429, EC 2.7.6.5). Catalysed by GTP diphosphokinase / guanosine-3',5'-bis(diphosphate) 3'-diphosphatase: BIW12_11365.
Guanosine 3'-diphosphate 5'-triphosphate <=> Guanosine 3',5'-bis(diphosphate). Guanosine 3'-diphosphate 5'-triphosphate + H2O <=> Guanosine 3',5'-bis(diphosphate) + Orthophosphate (R03409, EC 3.6.1.11, 3.6.1.40). Catalysed by exopolyphosphatase / guanosine-5'-triphosphate,3'-diphosphate pyrophosphatase: BIW12_00515.
Guanosine 3',5'-bis(diphosphate) <=> GDP. Guanosine 3',5'-bis(diphosphate) + H2O <=> GDP + Diphosphate (R00336, EC 3.1.7.2). Catalysed by GTP diphosphokinase / guanosine-3',5'-bis(diphosphate) 3'-diphosphatase: BIW12_11365.
GDP <=> GTP. GTP + Pyruvate <=> GDP + Phosphoenolpyruvate (R00430, EC 2.7.1.40). Catalysed by pyruvate kinase: BIW12_05615.
Guanine <=> GMP. GMP + Diphosphate <=> Guanine + 5-Phospho-alpha-D-ribose 1-diphosphate (R01229, EC 2.4.2.8). Catalysed by hypoxanthine phosphoribosyltransferase: BIW12_03685.
Xanthine <=> Xanthosine 5'-phosphate. Xanthosine 5'-phosphate + Diphosphate <=> Xanthine + 5-Phospho-alpha-D-ribose 1-diphosphate (R02142, EC 2.4.2.8). Catalysed by hypoxanthine phosphoribosyltransferase: BIW12_03685.
Xanthosine 5'-phosphate <=> Xanthosine. Xanthosine 5'-phosphate + H2O <=> Xanthosine + Orthophosphate (R02719, EC 3.1.3.5). Catalysed by 5'-nucleotidase: BIW12_08685; 5'/3'-nucleotidase: BIW12_04300.
Xanthosine <=> Xanthine. Xanthosine + Orthophosphate <=> Xanthine + alpha-D-Ribose 1-phosphate (R02297, EC 2.4.2.1). Catalysed by purine-nucleoside phosphorylase: BIW12_11715.
dGTP <=> dGMP. dGTP + H2O <=> dGMP + Diphosphate (R01855, EC 3.6.1.-). Catalysed by XTP/dITP diphosphohydrolase: BIW12_02680.
dGTP <=> Deoxyguanosine. dGTP + H2O <=> Deoxyguanosine + Triphosphate (R01856, EC 3.1.5.1). Catalysed by dGTPase: BIW12_08150.
Deoxyguanosine <=> dGMP. dGMP + H2O <=> Deoxyguanosine + Orthophosphate (R01968, EC 3.1.3.5). Catalysed by 5'-nucleotidase: BIW12_08685; 5'/3'-nucleotidase: BIW12_04300.
Deoxyguanosine <=> Guanine. Deoxyguanosine + Orthophosphate <=> Guanine + 2-Deoxy-D-ribose 1-phosphate (R01969, EC 2.4.2.1). Catalysed by purine-nucleoside phosphorylase: BIW12_11715.
GTP <=> dGTP. GTP + Formate <=> dGTP + CO2 + H2O (R11633, EC 1.1.98.6). Catalysed by ribonucleoside-triphosphate reductase (formate): BIW12_10750.
Dihydrofolate <=> Folate. Dihydrofolate + NAD+ <=> Folate + NADH + H+ (R02235, EC 1.5.1.3). Catalysed by dihydrofolate reductase: BIW12_10545.
Folate <=> Tetrahydrofolate. Tetrahydrofolate + 2 NAD+ <=> Folate + 2 NADH + 2 H+ (R00937, EC 1.5.1.3). Catalysed by dihydrofolate reductase: BIW12_10545.
Tetrahydrofolate <=> 10-Formyltetrahydrofolate. 10-Formyltetrahydrofolate + H2O <=> Formate + Tetrahydrofolate (R00944, EC 3.5.1.10). Catalysed by formyltetrahydrofolate deformylase: BIW12_02305.
Folinic acid <=> 5,10-Methenyltetrahydrofolate. ATP + Folinic acid + H+ <=> ADP + Orthophosphate + 5,10-Methenyltetrahydrofolate (R02301, EC 6.3.3.2). Catalysed by 5-formyltetrahydrofolate cyclo-ligase: BIW12_07340.
Tetrahydrofolate <=> 10-Formyltetrahydrofolate. L-Methionyl-tRNA + 10-Formyltetrahydrofolate <=> Tetrahydrofolate + N-Formylmethionyl-tRNA (R03940, EC 2.1.2.9). Catalysed by methionyl-tRNA formyltransferase: BIW12_01645.
Tetrahydrofolate <=> 5,10-Methenyltetrahydrofolate. 5'-Phosphoribosylglycinamide + 5,10-Methenyltetrahydrofolate + H2O <=> 5'-Phosphoribosyl-N-formylglycinamide + Tetrahydrofolate (R04326, EC 2.1.2.2). Catalysed by phosphoribosylglycinamide formyltransferase 1: BIW12_05590.
Folate <=> Tetrahydrofolate. Tetrahydrofolate + 2 NADP+ <=> Folate + 2 NADPH + 2 H+ (R00940, EC 1.5.1.3). Catalysed by dihydrofolate reductase: BIW12_10545.
Dihydrofolate <=> Folate. Dihydrofolate + NADP+ <=> Folate + NADPH + H+ (R02236, EC 1.5.1.3). Catalysed by dihydrofolate reductase: BIW12_10545.
L-Methionine <=> Methanethiol. O-Acetyl-L-homoserine + Methanethiol <=> L-Methionine + Acetate (R00651, EC 2.5.1.49). Catalysed by O-acetylhomoserine (thiol)-lyase: BIW12_09835.
Thiosulfate <=> Sulfite. Thiosulfate + Cyanide ion <=> Sulfite + Thiocyanate (R01931, EC 2.8.1.1). Catalysed by thiosulfate/3-mercaptopyruvate sulfurtransferase: BIW12_01975.
Adenosine <=> Adenine. Adenosine + Orthophosphate <=> Adenine + alpha-D-Ribose 1-phosphate (R01561, EC 2.4.2.1). Catalysed by purine-nucleoside phosphorylase: BIW12_11715.
AMP <=> Adenine. AMP + Diphosphate <=> Adenine + 5-Phospho-alpha-D-ribose 1-diphosphate (R00190, EC 2.4.2.7). Catalysed by adenine phosphoribosyltransferase: BIW12_12495.
dATP <=> dADP. dATP + Pyruvate <=> dADP + Phosphoenolpyruvate (R01138, EC 2.7.1.40). Catalysed by pyruvate kinase: BIW12_05615.
dADP <=> dAMP. ATP + dAMP <=> ADP + dADP (R01547, EC 2.7.4.3). Catalysed by adenylate kinase: BIW12_03680.
dAMP <=> Deoxyadenosine. dAMP + H2O <=> Deoxyadenosine + Orthophosphate (R02088, EC 3.1.3.5). Catalysed by 5'-nucleotidase: BIW12_08685; 5'/3'-nucleotidase: BIW12_04300.
Deoxyadenosine <=> Adenine. Deoxyadenosine + Orthophosphate <=> Adenine + 2-Deoxy-D-ribose 1-phosphate (R02557, EC 2.4.2.1). Catalysed by purine-nucleoside phosphorylase: BIW12_11715.
dAMP <=> Deoxyadenosine. ATP + Deoxyadenosine <=> ADP + dAMP (R02089, EC 2.7.1.76). Catalysed by deoxyadenosine/deoxycytidine kinase: BIW12_10610.
ATP <=> dATP. ATP + Formate <=> dATP + CO2 + H2O (R11634, EC 1.1.98.6). Catalysed by ribonucleoside-triphosphate reductase (formate): BIW12_10750.
Cob(I)yrinate a,c diamide <=> Adenosyl cobyrinate a,c diamide. Cob(I)yrinate a,c diamide + ATP <=> Adenosyl cobyrinate a,c diamide + Triphosphate (R05220, EC 2.5.1.17). Catalysed by cob(I)alamin adenosyltransferase: BIW12_01740.
1-(5'-Phosphoribosyl)-5-amino-4-imidazolecarboxamide <=> 5-Amino-4-imidazolecarboxyamide. 1-(5'-Phosphoribosyl)-5-amino-4-imidazolecarboxamide + Diphosphate <=> 5-Amino-4-imidazolecarboxyamide + 5-Phospho-alpha-D-ribose 1-diphosphate (R04378, EC 2.4.2.7). Catalysed by adenine phosphoribosyltransferase: BIW12_12495.
Hypoxanthine <=> Deoxyinosine. Deoxyinosine + Orthophosphate <=> Hypoxanthine + 2-Deoxy-D-ribose 1-phosphate (R02748, EC 2.4.2.1). Catalysed by purine-nucleoside phosphorylase: BIW12_11715.
IMP <=> Hypoxanthine. IMP + Diphosphate <=> Hypoxanthine + 5-Phospho-alpha-D-ribose 1-diphosphate (R01132, EC 2.4.2.8). Catalysed by hypoxanthine phosphoribosyltransferase: BIW12_03685.
IMP <=> GMP. IMP + Ammonia + NADP+ <=> GMP + NADPH + H+ (R01134, EC 1.7.1.7). Catalysed by GMP reductase: BIW12_14965.
Dimethylallyl diphosphate <=> tRNA containing 6-isopentenyladenosine. Dimethylallyl diphosphate + tRNA adenine <=> Diphosphate + tRNA containing 6-isopentenyladenosine (R01122, EC 2.5.1.75). Catalysed by tRNA dimethylallyltransferase: BIW12_13955.
alpha-D-Glucose <=> D-Fructose (R00878, EC 5.3.1.5). Catalysed by xylose isomerase: BIW12_04625.
D-Fructose <=> D-Fructose 6-phosphate. ATP + D-Fructose <=> ADP + D-Fructose 6-phosphate (R00760, EC 2.7.1.4). Catalysed by fructokinase: BIW12_05010, BIW12_09785, BIW12_14655.
D-Fructose 1-phosphate <=> Glycerone phosphate. D-Fructose 1-phosphate <=> Glycerone phosphate + D-Glyceraldehyde (R02568, EC 4.1.2.13). Catalysed by fructose-bisphosphate aldolase, class II: BIW12_04240.
alpha-D-Glucose <=> beta-D-Glucose (R01602, EC 5.1.3.3). Catalysed by aldose 1-epimerase: BIW12_00190, BIW12_05330.
alpha-D-Glucose <=> Dextrin. Dextrin + H2O <=> D-Glucose + Dextrin (R01791, EC 3.2.1.10, 3.2.1.3). Catalysed by oligo-1,6-glucosidase: BIW12_06045; glucan 1,4-alpha-glucosidase: BIW12_07685.
CTP <=> CMP. CTP + H2O <=> CMP + Diphosphate (R00515, EC 3.6.1.-). Catalysed by nucleoside triphosphate pyrophosphatase: BIW12_12560.
CMP <=> Cytidine. CMP + H2O <=> Cytidine + Orthophosphate (R00511, EC 3.1.3.5). Catalysed by 5'-nucleotidase: BIW12_08685; 5'/3'-nucleotidase: BIW12_04300.
Cytidine <=> Uridine. Cytidine + H2O <=> Uridine + Ammonia (R01878, EC 3.5.4.5). Catalysed by cytidine deaminase: BIW12_03865.
CMP <=> Cytidine. ATP + Cytidine <=> ADP + CMP (R00513, EC 2.7.1.48). Catalysed by uridine kinase: BIW12_11105.
CMP <=> Cytidine. UTP + Cytidine <=> UDP + CMP (R00516). Catalysed by uridine kinase: BIW12_11105.
CMP <=> Cytidine. GTP + Cytidine <=> GDP + CMP (R00517, EC 2.7.1.48). Catalysed by uridine kinase: BIW12_11105.
CMP <=> Cytidine. dATP + Cytidine <=> dADP + CMP (R01548). Catalysed by uridine kinase: BIW12_11105.
CMP <=> Cytidine. dGTP + Cytidine <=> dGDP + CMP (R02091). Catalysed by uridine kinase: BIW12_11105.
CMP <=> Cytidine. dCTP + Cytidine <=> dCDP + CMP (R02371). Catalysed by uridine kinase: BIW12_11105.
CMP <=> Cytidine. dUTP + Cytidine <=> dUDP + CMP (R02372). Catalysed by uridine kinase: BIW12_11105.
CDP <=> CMP. ATP + CMP <=> ADP + CDP (R00512, EC 2.7.4.25). Catalysed by CMP/dCMP kinase: BIW12_14015.
dUMP <=> dCMP. dCMP + H2O <=> dUMP + Ammonia (R01663, EC 3.5.4.12). Catalysed by dCMP deaminase: BIW12_08075.
dUTP <=> UTP. UTP + Formate <=> dUTP + CO2 + H2O (R11635, EC 1.1.98.6). Catalysed by ribonucleoside-triphosphate reductase (formate): BIW12_10750.
CTP <=> dCTP. CTP + Formate <=> dCTP + CO2 + H2O (R11636, EC 1.1.98.6). Catalysed by ribonucleoside-triphosphate reductase (formate): BIW12_10750.
L-Serine <=> L-Cysteine. L-Serine + Hydrogen sulfide <=> L-Cysteine + H2O (R00891, EC 4.2.1.22). Catalysed by cystathionine beta-synthase: BIW12_12620.
L-Serine <=> 5,10-Methylenetetrahydromethanopterin. L-Serine + 5,6,7,8-Tetrahydromethanopterin <=> 5,10-Methylenetetrahydromethanopterin + Glycine + H2O (R09099, EC 2.1.2.1). Catalysed by glycine hydroxymethyltransferase: glyA.
Chitin <=> N-Acetyl-D-glucosamine. Chitin + H2O <=> N-Acetyl-D-glucosamine + Chitin (R01206, EC 3.2.1.14). Catalysed by chitinase: BIW12_12910.
Chitin <=> Chitobiose. Chitin + H2O <=> Chitobiose + Chitin (R02334, EC 3.2.1.14). Catalysed by chitinase: BIW12_12910.
Chitobiose <=> N-Acetyl-D-glucosamine. Chitobiose + H2O <=> 2 N-Acetyl-D-glucosamine (R00022, EC 3.2.1.52). Catalysed by beta-N-acetylhexosaminidase: BIW12_15775; hexosaminidase: BIW12_12925.
Uroporphyrinogen I <=> Coproporphyrinogen I. Uroporphyrinogen I <=> Coproporphyrinogen I + 4 CO2 (R04972, EC 4.1.1.37). Catalysed by uroporphyrinogen decarboxylase: BIW12_06770.
Protoporphyrin <=> Magnesium protoporphyrin. ATP + Protoporphyrin + Magnesium cation + H2O <=> ADP + Orthophosphate + Magnesium protoporphyrin + 2 H+ (R03877, EC 6.6.1.1). Catalysed by magnesium chelatase subunit I: BIW12_13815.
Heme <=> Heme O. Heme + H2O + trans,trans-Farnesyl diphosphate <=> Heme O + Diphosphate (R07411, EC 2.5.1.141). Catalysed by heme o synthase: BIW12_08750.
Hydroxyproline <=> L-1-Pyrroline-3-hydroxy-5-carboxylate. Hydroxyproline + NAD+ <=> L-1-Pyrroline-3-hydroxy-5-carboxylate + NADH + H+ (R03291, EC 1.5.1.2). Catalysed by pyrroline-5-carboxylate reductase: BIW12_05920.
Hydroxyproline <=> L-1-Pyrroline-3-hydroxy-5-carboxylate. Hydroxyproline + NADP+ <=> L-1-Pyrroline-3-hydroxy-5-carboxylate + NADPH + H+ (R03293, EC 1.5.1.2). Catalysed by pyrroline-5-carboxylate reductase: BIW12_05920.
alpha-D-Ribose 1-phosphate <=> D-Ribose 5-phosphate (R01057, EC 5.4.2.2). Catalysed by phosphoglucomutase: BIW12_01540.
UMP <=> UTP. UTP + H2O <=> UMP + Diphosphate (R00662, EC 3.6.1.-). Catalysed by nucleoside triphosphate pyrophosphatase: BIW12_12560.
UMP <=> Uridine. UMP + H2O <=> Uridine + Orthophosphate (R00963, EC 3.1.3.5). Catalysed by 5'-nucleotidase: BIW12_08685; 5'/3'-nucleotidase: BIW12_04300.
UMP <=> Uracil. UMP + Diphosphate <=> Uracil + 5-Phospho-alpha-D-ribose 1-diphosphate (R00966, EC 2.4.2.9). Catalysed by uracil phosphoribosyltransferase: BIW12_06445; pyrimidine operon attenuation protein / uracil phosphoribosyltransferase: BIW12_00605, BIW12_00675.
UMP <=> Uridine. UTP + Uridine <=> UDP + UMP (R00967). Catalysed by uridine kinase: BIW12_11105.
UMP <=> Uridine. GTP + Uridine <=> GDP + UMP (R00968, EC 2.7.1.48). Catalysed by uridine kinase: BIW12_11105.
UMP <=> Uridine. ITP + Uridine <=> IDP + UMP (R00970). Catalysed by uridine kinase: BIW12_11105.
UMP <=> Uridine. dGTP + Uridine <=> dGDP + UMP (R01880). Catalysed by uridine kinase: BIW12_11105.
UMP <=> Uridine. dTTP + Uridine <=> dTDP + UMP (R02097). Catalysed by uridine kinase: BIW12_11105.
UMP <=> Uridine. dCTP + Uridine <=> dCDP + UMP (R02327). Catalysed by uridine kinase: BIW12_11105.
UMP <=> Uridine. dUTP + Uridine <=> dUDP + UMP (R02332). Catalysed by uridine kinase: BIW12_11105.
Thiamin diphosphate <=> Thiamin triphosphate. Thiamin diphosphate + ADP <=> Thiamin triphosphate + AMP (R11319, EC 2.7.4.3). Catalysed by adenylate kinase: BIW12_03680.
Menaquinone <=> Menaquinol. Menaquinone + H+ + NADH <=> Menaquinol + NAD+ (R02964, EC 1.6.5.2). Catalysed by NAD(P)H dehydrogenase (quinone): BIW12_00290.
2-Polyprenyl-6-methoxy-1,4-benzoquinone <=> 2-Polyprenyl-3-methyl-6-methoxy-1,4-benzoquinone. 2-Polyprenyl-6-methoxy-1,4-benzoquinone + S-Adenosyl-L-methionine <=> 2-Polyprenyl-3-methyl-6-methoxy-1,4-benzoquinone + S-Adenosyl-L-homocysteine (R08774). Catalysed by demethylmenaquinone methyltransferase / 2-methoxy-6-polyprenyl-1,4-benzoquinol methylase: BIW12_04220.
Links Ubiquinol and Ubiquinone. 2 Ubiquinol + Oxygen + 4 H+ <=> 2 Ubiquinone + 2 H2O + 4 H+ (R11325, EC 7.1.1.7). Catalysed by cytochrome bd ubiquinol oxidase subunit I: BIW12_14180; cytochrome bd ubiquinol oxidase subunit II: BIW12_14185.
meso-2,6-Diaminoheptanedioate <=> UDP-N-acetylmuramoyl-L-alanyl-gamma-D-glutamyl-meso-2,6-diaminopimelate. ATP + UDP-N-acetylmuramoyl-L-alanyl-D-glutamate + meso-2,6-Diaminoheptanedioate <=> ADP + Orthophosphate + UDP-N-acetylmuramoyl-L-alanyl-gamma-D-glutamyl-meso-2,6-diaminopimelate (R02788, EC 6.3.2.13). Catalysed by UDP-N-acetylmuramoyl-L-alanyl-D-glutamate--2,6-diaminopimelate ligase: BIW12_09685.
UDP-N-acetylmuramoyl-L-alanyl-gamma-D-glutamyl-meso-2,6-diaminopimelate <=> UDP-N-acetylmuramoyl-L-alanyl-D-glutamyl-6-carboxy-L-lysyl-D-alanyl-D-alanine. ATP + UDP-N-acetylmuramoyl-L-alanyl-gamma-D-glutamyl-meso-2,6-diaminopimelate + D-Alanyl-D-alanine <=> ADP + Orthophosphate + UDP-N-acetylmuramoyl-L-alanyl-D-glutamyl-6-carboxy-L-lysyl-D-alanyl-D-alanine (R04617, EC 6.3.2.10). Catalysed by Alr-MurF fusion protein: BIW12_04915; UDP-N-acetylmuramoyl-tripeptide--D-alanyl-D-alanine ligase: BIW12_03850.
UDP-N-acetylmuramoyl-L-alanyl-D-glutamyl-6-carboxy-L-lysyl-D-alanyl-D-alanine <=> Undecaprenyl-diphospho-N-acetylmuramoyl-L-alanyl-D-glutamyl-meso-2,6-diaminopimeloyl-D-alanyl-D-alanine. UDP-N-acetylmuramoyl-L-alanyl-D-glutamyl-6-carboxy-L-lysyl-D-alanyl-D-alanine + di-trans,poly-cis-Undecaprenyl phosphate <=> UMP + Undecaprenyl-diphospho-N-acetylmuramoyl-L-alanyl-D-glutamyl-meso-2,6-diaminopimeloyl-D-alanyl-D-alanine (R05630, EC 2.7.8.13). Catalysed by phospho-N-acetylmuramoyl-pentapeptide-transferase: BIW12_09690.
Undecaprenyl-diphospho-N-acetylmuramoyl-L-alanyl-D-glutamyl-meso-2,6-diaminopimeloyl-D-alanyl-D-alanine <=> Undecaprenyl-diphospho-N-acetylmuramoyl-(N-acetylglucosamine)-L-alanyl-D-glutamyl-meso-2,6-diaminopimeloyl-D-alanyl-D-alanine. Undecaprenyl-diphospho-N-acetylmuramoyl-L-alanyl-D-glutamyl-meso-2,6-diaminopimeloyl-D-alanyl-D-alanine + UDP-N-acetyl-alpha-D-glucosamine <=> Undecaprenyl-diphospho-N-acetylmuramoyl-(N-acetylglucosamine)-L-alanyl-D-glutamyl-meso-2,6-diaminopimeloyl-D-alanyl-D-alanine + UDP (R05032, EC 2.4.1.227). Catalysed by UDP-N-acetylglucosamine--N-acetylmuramyl-(pentapeptide) pyrophosphoryl-undecaprenol N-acetylglucosamine transferase: BIW12_09705.
Sucrose <=> D-Glucose + D-Fructose. Sucrose + H2O <=> D-Fructose + D-Glucose (R00801, EC 3.2.1.10, 3.2.1.20, 3.2.1.26). Catalysed by oligo-1,6-glucosidase: BIW12_06045; alpha-glucosidase: BIW12_00130, BIW12_13630; beta-fructofuranosidase: BIW12_05005.
Cellobiose <=> D-Glucose. Cellobiose + H2O <=> 2 D-Glucose (R00306, EC 3.2.1.21). Catalysed by beta-glucosidase: BIW12_02565, BIW12_10500, BIW12_11645, BIW12_12945.
Cellulose <=> Cellodextrin. Cellulose + H2O <=> Cellulose + Cellodextrin (R11307, EC 3.2.1.4). Catalysed by endoglucanase: BIW12_10460.
Cellodextrin <=> Cellobiose. Cellodextrin + (n-2) H2O <=> (n-2) D-Glucose + Cellobiose (R02887, EC 3.2.1.21). Catalysed by beta-glucosidase: BIW12_02565, BIW12_10500, BIW12_11645, BIW12_12945.
Cellodextrin <=> Cellobiose (R11308, EC 3.2.1.4). Catalysed by endoglucanase: BIW12_10460.
beta-D-Glucoside <=> D-Glucose. beta-D-Glucoside + H2O <=> D-Glucose + ROH (R03527, EC 3.2.1.21). Catalysed by beta-glucosidase: BIW12_02565, BIW12_10500, BIW12_11645, BIW12_12945.
L-Arabinose <=> L-Ribulose (R01761, EC 5.3.1.4). Catalysed by L-arabinose isomerase: BIW12_00195.
O-Succinyl-L-homoserine <=> L-Homocysteine. O-Succinyl-L-homoserine + Hydrogen sulfide <=> L-Homocysteine + Succinate (R01288, EC 2.5.1.-). Catalysed by O-succinylhomoserine sulfhydrylase: BIW12_04180.
L-Formylkynurenine <=> Formylanthranilate. L-Formylkynurenine + H2O <=> Formylanthranilate + L-Alanine (R03936, EC 3.7.1.3). Catalysed by kynureninase: BIW12_04010.
Anthranilate <=> L-Kynurenine. L-Kynurenine + H2O <=> Anthranilate + L-Alanine (R00987, EC 3.7.1.3). Catalysed by kynureninase: BIW12_04010.
3-Hydroxyanthranilate <=> Cinnavalininate. 2 3-Hydroxyanthranilate + 4 Oxygen <=> Cinnavalininate + 2 Superoxide + 2 Hydrogen peroxide + 2 H+ (R02670, EC 1.11.1.21). Catalysed by catalase-peroxidase: BIW12_01335.
Nicotinate D-ribonucleotide <=> Nicotinate D-ribonucleoside. Nicotinate D-ribonucleotide + H2O <=> Nicotinate D-ribonucleoside + Orthophosphate (R03346, EC 3.1.3.5). Catalysed by 5'-nucleotidase: BIW12_08685; 5'/3'-nucleotidase: BIW12_04300.
